Heme synthesis in Streptococcus agalactiae FSL S3 277
Subsystem of AGORA2 Streptococcus agalactiae FSL S3 277, a genome-scale metabolic model of Streptococcus agalactiae FSL S3 277, version 2.01. It holds 7 reactions and 1 gene.

reaction | equation | compartment | EC | gene rule | PMID
FCLTc: Ferrochelatase, Cytosol | Fe2+ + Protoporphyrin → 2 H+ + Protoheme | cytosol | - | - | -
G1SAT: glutamate-1-semialdehyde aminotransferase | L-Glutamate 1-semialdehyde ⇌ 5-Amino-4-oxopentanoate | cytosol | 5.4.3.8 | - | -
PPBNGS: Porphobilinogen Synthase | 2 5-Amino-4-oxopentanoate → 2 H2O + H+ + Porphobilinogen | cytosol | 4.2.1.24 | - | -
HMBS: Hydroxymethylbilane Synthase | H2O + 4 Porphobilinogen → Hydroxymethylbilane + 4 Ammonium | cytosol | 2.5.1.61, 4.3.1.8 | - | -
UPP3S: Uroporphyrinogen-Iii Synthase | Hydroxymethylbilane → H2O + Uroporphyrinogen III | cytosol | 4.2.1.75 | - | -
UPPDC1: Uroporphyrinogen Decarboxylase (Uroporphyrinogen Iii) | 4 H+ + Uroporphyrinogen III → 4 CO2 + Coproporphyrinogen III | cytosol | 4.1.1.37 | - | -
CPPPGO: Coproporphyrinogen Oxidase (O2 Required) | Coproporphyrinogen III + 2 H+ + O2 → 2 CO2 + 2 H2O + Protoporphyrinogen IX | cytosol | 1.3.3.3 | SAG0021_RS114440 | -